Transport, Mitochondrial in an organism or community that the file does not name
Subsystem of bin5.mdl (vicru93/Community-scale-metabolic-modelling-in-AD), a genome-scale metabolic model of an organism or community that the file does not name. It holds 3 reactions and 2 genes.
The model file names no subsystems; reactions are grouped by the subsystem or pathway that their identifiers have in BiGG, VMH, KEGG or MetaCyc, so a group may be only a fragment of its pathway.

reaction | equation | compartment | EC | gene rule | PMID
rxn05307_c0: SERt2 | L-Serine [extracellular space] + H+ [extracellular space] ⇌ L-Serine [cytosol] + H+ [cytosol] | several | 2.A.42.-.- | f_Oscillospiraceae_g_s_.CDS.2404_mRNA and f_Oscillospiraceae_g_s_.CDS.2404 | -
rxn08428_c0: ethanol transport via diffusion (extracellular to periplasm) | Ethanol [cytosol] ⇌ Ethanol [extracellular space] | several | - | - | -
rxn08032_c0: acetaldehyde transport via diffusion (extracellular to periplasm) | Acetaldehyde [cytosol] ⇌ Acetaldehyde [extracellular space] | several | - | - | -

Genes: f_Oscillospiraceae_g_s_.CDS.2404_mRNA, f_Oscillospiraceae_g_s_.CDS.2404